AGORA2 Salmonella enterica subsp enterica serovar Enteritidis str 642044 8 1: Vitamin B6 metabolism
Organism: Salmonella enterica subsp enterica serovar Enteritidis str 642044 8 1
15 reactions and 21 genes.

1. Erythrose 4-phosphate dehydrogenase (E4PD), EC 1.2.1.72
   D-Erythrose 4-phosphate + H2O + NAD+ ⇌ 4-Phospho-D-erythronate + 2 H+ + NADH  (cytosol)
   Genes: SEEE4441_RS27695 or (SEEE4441_RS41595 or WP_000218333.1)

2. Erythronate 4-phosphate (4per) dehydrogenase (PERD), EC 1.1.1.290
   4-Phospho-D-erythronate + NAD+ ⇌ H+ + NADH + 2-Oxo-3-hydroxy-4-phosphobutanoate  (cytosol)
   Genes: 984231.3.2831_3.peg

3. O-Phospho-4-hydroxy-L-threonine:2-oxoglutarate aminotransferase (OHPBAT), EC 2.6.1.52
   L-glutamate + 2-Oxo-3-hydroxy-4-phosphobutanoate ⇌ 2-Oxoglutarate + O-Phospho-4-hydroxy-L-threonine  (cytosol)
   Genes: 984231.3.3993.peg

4. 4-Hydroxy-L-threonine synthase (4HTHRS), EC 4.2.3.1
   H2O + O-Phospho-4-hydroxy-L-threonine → 4-Hydroxy-L-threonine + phosphate  (cytosol)
   Genes: SEEE4441_RS30830 or WP_000781109.1

5. NAD-dependent threonine 4-phosphate dehydrogenase (PHTHRDH), EC 1.1.1.262
   NAD+ + O-Phospho-4-hydroxy-L-threonine ⇌ 2-Amino-3-oxo-4-phosphonooxybutyrate + H+ + NADH  (cytosol)
   Genes: 984231.3.1530_6.peg

6. 4-hydroxythreonine-4-phosphate dehydrogenase (AMOPBHL), EC 1.1.1.262
   2-Amino-3-oxo-4-phosphonooxybutyrate + H+ → 3-Amino-2-oxopropyl phosphate + CO2  (cytosol)
   Genes: SEEE4441_RS28780 or SEEE4441_RS29155

7. pyridoxine 5-phosphate synthase (PDX5PSYN), EC 2.6.99.2
   3-Amino-2-oxopropyl phosphate + 1-deoxy-D-xylulose 5-phosphate → 2 H2O + H+ + Pyridoxine 5-phosphate + phosphate  (cytosol)
   Genes: 984231.3.2253.peg

8. Pyridoxine 5-Phosphate Oxidase (PDX5PO), EC 1.4.3.5
   O2 + Pyridoxine 5-phosphate → Hydrogen peroxide + Pyridoxal 5-phosphate  (cytosol)
   Genes: 984231.3.1915.peg

9. Pyridoxal 5-Phosphate Phosphatase (PYDXPP), EC 3.1.3.74
   H2O + Pyridoxal 5-phosphate → phosphate + Pyridoxal  (cytosol)
   Genes: 984231.3.2956_16.peg or 984231.3.4733_16.peg

10. Pyridoxal Kinase (PYDXK), EC 2.7.1.35
   ATP + Pyridoxal → ADP + H+ + Pyridoxal 5-phosphate  (cytosol)
   Genes: 984231.3.1912_11.peg or 984231.3.501_11.peg

11. pyridoxine 5-phosphate oxidase (anaerboic (PDX5PO2), EC 1.4.3.5
   NAD+ + Pyridoxine 5-phosphate → H+ + NADH + Pyridoxal 5-phosphate  (cytosol)

12. 4-(phosphonooxy)threonine:NAD oxidoreductase (POTOR)
   NAD+ + O-Phospho-4-hydroxy-L-threonine ⇌ 3-Amino-2-oxopropyl phosphate + CO2 + NADH  (cytosol)
   Genes: SEEE4441_RS28780 or SEEE4441_RS29155

13. Pyridoxamine Kinase (PYDAMK), EC 2.7.1.35
   ATP + Pyridoxamine → ADP + H+ + Pyridoxamine 5-phosphate  (cytosol)
   Genes: (SEEE4441_RS37430 or SEEE4441_RS33530) or (WP_000241685.1 or SEEE4441_RS30835)

14. Pyridoxamine 5-Phosphate Oxidase (PYAM5POr), EC 1.4.3.5
   H2O + O2 + Pyridoxamine 5-phosphate → Hydrogen peroxide + Ammonium + Pyridoxal 5-phosphate  (cytosol)
   Genes: SEEE4441_RS33520

15. Pyridoxine Kinase (PYDXNK), EC 2.7.1.35
   ATP + Pyridoxine → ADP + H+ + Pyridoxine 5-phosphate  (cytosol)
   Genes: (SEEE4441_RS37430 or SEEE4441_RS33530) or (SEEE4441_RS30835 or WP_000241685.1)